AGORA2 Staphylococcus aureus KT Y21: Tyrosine metabolism
Organism: Staphylococcus aureus KT Y21
3 reactions and 4 genes.

1. prephenate dehydrogenase (PPND), EC 1.3.1.12
   NAD+ + Prephenate → 3-(4-hydroxyphenyl)pyruvate + CO2 + NADH  (cytosol)
   Genes: 1231382.3.1350_15.peg

2. Tyrosine Transaminase (TYRTA), EC 2.6.1.1, 2.6.1.5, 2.6.1.57, 2.6.1.9
   2-Oxoglutarate + L-tyrosine ⇌ 3-(4-hydroxyphenyl)pyruvate + L-glutamate  (cytosol)
   Genes: 1231382.3.1592_21.peg or 1231382.3.776_17.peg

3. PrephenateNADP+ oxidoreductase(decarboxylating) (PPND2), EC 1.3.1.13
   NADP+ + Prephenate → 3-(4-hydroxyphenyl)pyruvate + CO2 + NADPH  (cytosol)
   Genes: C428_RS10575